# beta-Alanine metabolism - Mycobacterium tuberculosis CCDC5180
KEGG pathway mtl00410
Organism: Mycobacterium tuberculosis CCDC5180 (Prokaryotes > Bacteria > Actinomycetota > Mycobacterium)
Projected from a reference pathway through KEGG orthologs, so not all of it need apply to this organism.
Class: Metabolism > Metabolism of other amino acids

Reactions
  Propenoyl-CoA <=> 3-Hydroxypropionyl-CoA. 3-Hydroxypropionyl-CoA <=> Propenoyl-CoA + H2O (R03045, EC 4.2.1.17). Catalysed by enoyl-CoA hydratase: CCDC5180_0980, CCDC5180_2263, CCDC5180_1360, CCDC5180_2761; 3-hydroxyacyl-CoA dehydrogenase / enoyl-CoA hydratase / 3-hydroxybutyryl-CoA epimerase: CCDC5180_0788.
  3-Oxopropanoate => Acetyl-CoA. 3-Oxopropanoate + CoA + NAD+ <=> Acetyl-CoA + CO2 + NADH + H+ (R00705, EC 1.2.1.18, 1.2.1.27). Catalysed by malonate-semialdehyde dehydrogenase (acetylating) / methylmalonate-semialdehyde dehydrogenase: CCDC5180_0688.
  3-Oxopropanoate => Acetyl-CoA. 3-Oxopropanoate + CoA + NADP+ <=> Acetyl-CoA + CO2 + NADPH + H+ (R00706, EC 1.2.1.18). Catalysed by malonate-semialdehyde dehydrogenase (acetylating) / methylmalonate-semialdehyde dehydrogenase: CCDC5180_0688.
  beta-Alanine <=> 3-Oxopropanoate. beta-Alanine + 2-Oxoglutarate <=> 3-Oxopropanoate + L-Glutamate (R00908, EC 2.6.1.19). Catalysed by 4-aminobutyrate aminotransferase / (S)-3-amino-2-methylpropionate transaminase / 5-aminovalerate transaminase: CCDC5180_2358.
  beta-Alanine => Pantothenate. ATP + (R)-Pantoate + beta-Alanine <=> AMP + Diphosphate + Pantothenate (R02473, EC 6.3.2.1). Catalysed by pantoate--beta-alanine ligase: CCDC5180_3294.
  L-Aspartate => beta-Alanine. L-Aspartate <=> beta-Alanine + CO2 (R00489, EC 4.1.1.11, 4.1.1.15). Catalysed by aspartate 1-decarboxylase: CCDC5180_3293; glutamate decarboxylase: CCDC5180_3132.
  3-Aminopropanal => beta-Alanine. 3-Aminopropanal + NAD+ + H2O <=> beta-Alanine + NADH + H+ (R00904, EC 1.2.1.3). Catalysed by aldehyde dehydrogenase (NAD+): CCDC5180_0206, CCDC5180_0132, CCDC5180_0702.
  4-Aminobutyraldehyde => 4-Aminobutanoate. 4-Aminobutyraldehyde + NAD+ + H2O <=> 4-Aminobutanoate + NADH + H+ (R02549, EC 1.2.1.3). Catalysed by aldehyde dehydrogenase (NAD+): CCDC5180_0206, CCDC5180_0132, CCDC5180_0702.
